Salinibacter_ruber_DSM_13855_SEED_model (yw595/SEED): Threonine and Homoserine Biosynthesis
Organism: Salinibacter ruber DSM 13855
4 reactions and 7 genes.

1. ATP:L-aspartate 4-phosphotransferase, EC 2.7.2.4
   ATP + L-Aspartate + H+ <-> ADP + 4-Phospho-L-aspartate  (cytosol)
   Genes: (peg.1651) or (peg.269) or (peg.443) or (peg.640)

2. L-Aspartate-4-semialdehyde:NADP+ oxidoreductase (phosphorylating), EC 1.2.1.11
   NADPH + 4-Phospho-L-aspartate -> NADP + Phosphate + L-Aspartate4-semialdehyde  (cytosol)
   Genes: peg.1736

3. L-Homoserine:NAD+ oxidoreductase, EC 1.1.1.3
   NAD + L-Homoserine <-> NADH + H+ + L-Aspartate4-semialdehyde  (cytosol)
   Genes: (peg.444) or (peg.640)

4. O-Phospho-L-homoserine phospho-lyase (adding water), EC 4.2.99.2
   H2O + O-Phospho-L-homoserine -> Phosphate + H+ + L-Threonine  (cytosol)
   Genes: peg.2249